One subsystem of Andres (Talon-Jost/SynCom), a genome-scale metabolic model of an organism or community that the file does not name: 6 reactions and 5 genes.

1. ATP:shikimate 3-phosphotransferase, EC 2.7.1.71
   ATP + Shikimate => H+ + ADP + 3-phosphoshikimate  (cytosol)
   Genes: gnl_DSMZ_unitig_0_quiver_consensus_529732_530247

2. Phosphoenolpyruvate:3-phosphoshikimate 5-O-(1-carboxyvinyl)-transferase, EC 2.5.1.19
   Phosphoenolpyruvate + 3-phosphoshikimate <=> Phosphate + 5-O--1-Carboxyvinyl-3-phosphoshikimate  (cytosol)
   Genes: gnl_DSMZ_unitig_0_quiver_consensus_4973664_4972378

3. 5-O-(1-Carboxyvinyl)-3-phosphoshikimate phosphate-lyase (chorismate-forming), EC 4.2.3.5, 4.6.1.4
   5-O--1-Carboxyvinyl-3-phosphoshikimate => Phosphate + Chorismate  (cytosol)
   Genes: gnl_DSMZ_unitig_0_quiver_consensus_5019474_5018401

4. Shikimate:NADP+ 3-oxidoreductase, EC 1.1.1.25
   NADP + Shikimate <=> H+ + NADPH + 3-Dehydroshikimate  (cytosol)
   Genes: gnl_DSMZ_unitig_0_quiver_consensus_47499_48296

5. Shikimate:NADP+ 5-oxidoreductase, EC 1.1.1.25
   NADP + Shikimate <=> H+ + NADPH + 5-Dehydroshikimate  (cytosol)
   Genes: gnl_DSMZ_unitig_0_quiver_consensus_47499_48296

6. 3-Dehydroquinate hydro-lyase, EC 4.2.1.10
   5-Dehydroquinate => H2O + 3-Dehydroshikimate  (cytosol)
   Genes: gnl_DSMZ_unitig_0_quiver_consensus_763688_763335

Genes: gnl_DSMZ_unitig_0_quiver_consensus_5019474_5018401, gnl_DSMZ_unitig_0_quiver_consensus_529732_530247, gnl_DSMZ_unitig_0_quiver_consensus_47499_48296, gnl_DSMZ_unitig_0_quiver_consensus_763688_763335, gnl_DSMZ_unitig_0_quiver_consensus_4973664_4972378

Subsystem: chorismate biosynthesis from 3-dehydroquinate